One subsystem of 397_or_mb1_mdr_rdr_dp_mb2_lib_bz_fix (JorgeAEP/JorgeEspejel_MasterThesis), a genome-scale metabolic model of an organism or community that the file does not name: 17 reactions and 13 genes.
The model file names no subsystems; reactions are grouped by the subsystem or pathway that their identifiers have in BiGG, VMH, KEGG or MetaCyc, so a group may be only a fragment of its pathway.

reaction | equation | compartment | EC | gene rule | PMID
Ampicilin  transport out via proton antiport TtgABC system  cytoplasmexternal | Ampicillin [cytosol] + H+ [periplasm] => Ampicillin [extracellular space] + H+ [cytosol] | several | - | (NHOLFE_05635 and NHOLFE_05636 and NHOLFE_05637) or (NHOLFE_06045 and NHOLFE_06046 and NHOLFE_06047) | -
Ampicilin  transport out via proton antiport TtgABC system  periplasmexternal | Ampicillin [periplasm] + H+ [periplasm] => Ampicillin [extracellular space] + H+ [cytosol] | several | - | (NHOLFE_05635 and NHOLFE_05636 and NHOLFE_05637) or (NHOLFE_06045 and NHOLFE_06046 and NHOLFE_06047) | -
Chloramphenicol extrusion | Chloramphenicol [cytosol] + H+ [periplasm] => Chloramphenicol [extracellular space] + H+ [cytosol] | several | - | (NHOLFE_05635 and NHOLFE_05636 and NHOLFE_05637) or (NHOLFE_06045 and NHOLFE_06046 and NHOLFE_06047) | -
Formaldehyde extrusion pump | Formaldehyde [cytosol] + H+ [periplasm] => Formaldehyde [extracellular space] + H+ [cytosol] | several | - | NHOLFE_03674 and NHOLFE_03675 and NHOLFE_03676 | -
Formaldehyde extrusion  pp | Formaldehyde [cytosol] + H+ [periplasm] => Formaldehyde [periplasm] + H+ [cytosol] | several | - | NHOLFE_01809 or NHOLFE_03368 | -
Indole 3 acetic acid export  periplasm | H+ [periplasm] + Indole 3 acetate [cytosol] => H+ [cytosol] + Indole 3 acetate [periplasm] | several | - | NHOLFE_06079 | -
Indole transport out via proton antiport  cytosolexternal | H+ [periplasm] + Indole [cytosol] => H+ [cytosol] + Indole [extracellular space] | several | - | (NHOLFE_05635 and NHOLFE_05636 and NHOLFE_05637) or (NHOLFE_06045 and NHOLFE_06046 and NHOLFE_06047) | -
Indole transport out via proton antiport  periplasmexternal | H+ [periplasm] + Indole [periplasm] => H+ [cytosol] + Indole [extracellular space] | several | - | (NHOLFE_05635 and NHOLFE_05636 and NHOLFE_05637) or (NHOLFE_06045 and NHOLFE_06046 and NHOLFE_06047) | -
M xylene  transport out via proton antiport  cytosolexternal | H+ [periplasm] + M-Xylene [cytosol] => H+ [cytosol] + M-Xylene [extracellular space] | several | - | (NHOLFE_05635 and NHOLFE_05636 and NHOLFE_05637) or (NHOLFE_06045 and NHOLFE_06046 and NHOLFE_06047) | -
M xylene transport out via proton antiport  periplasmexternal | H+ [periplasm] + M-Xylene [periplasm] => H+ [cytosol] + M-Xylene [extracellular space] | several | - | (NHOLFE_05635 and NHOLFE_05636 and NHOLFE_05637) or (NHOLFE_06045 and NHOLFE_06046 and NHOLFE_06047) | -
P xylene  transport out via proton antiport  cytosolexternal | H+ [periplasm] + P-methyltoluene [cytosol] => H+ [cytosol] + P-methyltoluene [extracellular space] | several | - | (NHOLFE_05635 and NHOLFE_05636 and NHOLFE_05637) or (NHOLFE_06045 and NHOLFE_06046 and NHOLFE_06047) | -
P xylene transport out via proton antiport  periplasmexternal | H+ [periplasm] + P-methyltoluene [periplasm] => H+ [cytosol] + P-methyltoluene [extracellular space] | several | - | (NHOLFE_05635 and NHOLFE_05636 and NHOLFE_05637) or (NHOLFE_06045 and NHOLFE_06046 and NHOLFE_06047) | -
Toluene  transport out via proton antiport  cytosolexternal | H+ [periplasm] + Toluene [cytosol] => H+ [cytosol] + Toluene [extracellular space] | several | - | (NHOLFE_05635 and NHOLFE_05636 and NHOLFE_05637) or (NHOLFE_06045 and NHOLFE_06046 and NHOLFE_06047) | -
Toluene  transport out via proton antiport  cytosolperiplasm | H+ [periplasm] + Toluene [cytosol] => H+ [cytosol] + Toluene [periplasm] | several | - | NHOLFE_00034 | -
Toluene transport out via proton antiport  periplasmexternal | H+ [periplasm] + Toluene [periplasm] => H+ [cytosol] + Toluene [extracellular space] | several | - | (NHOLFE_05635 and NHOLFE_05636 and NHOLFE_05637) or (NHOLFE_06045 and NHOLFE_06046 and NHOLFE_06047) | -
Tetracycline transport via TtgABC  system | H+ [periplasm] + Tetracycline [cytosol] => H+ [cytosol] + Tetracycline [extracellular space] | several | - | (NHOLFE_05635 and NHOLFE_05636 and NHOLFE_05637) or (NHOLFE_06045 and NHOLFE_06046 and NHOLFE_06047) | -
Tetracycline Efflux  MSF | H+ [periplasm] + Tetracycline [cytosol] => H+ [cytosol] + Tetracycline [periplasm] | several | - | NHOLFE_00034 | -

Subsystem: Transport, solvent extrusion